Nitrogen metabolism - Agarivorans sp. Z349TD_7
KEGG pathway agaz00910
Organism: Agarivorans sp. Z349TD_7 (Prokaryotes > Bacteria > other Gammaproteobacteria > Agarivorans)
The steps and any description are KEGG's general ones. This genome's genes are matched to them by orthology.
Only part of this genome's gene assignments is listed here.
Class: Metabolism > Energy metabolism

The biological process of the nitrogen cycle is a complex interplay among different microorganisms catalyzing different reactions, where nitrogen is found in various oxidation states ranging from +5 in nitrate to -3 in ammonia. The core nitrogen cycle involves four reduction pathways and two oxidation pathways. Nitrogen fixation is the process of reducing atmospheric molecular nitrogen to ammonia, a biologically useful reduced form incorporated into amino acids and other vital compounds. The ability of fixing atmospheric nitrogen by the nitrogenase enzyme complex is present in restricted prokaryotes (diazotrophs). The other reduction pathways are assimilatory nitrate reduction and dissimilatory nitrate reduction both for conversion to ammonia, and denitrification. Denitrification is a respiration in which nitrate or nitrite is reduced as a terminal electron acceptor under low oxygen or anoxic conditions, producing gaseous nitrogen compounds (N2, NO and N2O) to the atmosphere. The two oxidation pathways are nitrification and anaerobic ammonium oxidation (anammox). Nitrification is the oxidation of ammonia (NH3) with oxygen into nitrite followed by the oxidation of nitrite into nitrate. The first step is performed by ammonia-oxidizing microorganisms (e.g., Nitrosomonas and Nitrosococcus) and the second step by nitrite-oxidizing microorganisms (e.g., Nitrobacter). Anammox is a biochemical process of oxidizing ammonium (NH4+) into dinitrogen gas (N2) using nitrite as an electron acceptor. It occurs in the anammoxosome, a membrane bound compartment inside the cytoplasm, of anammox bacteria (e.g., Planctomycetes).

Reactions
* Nitrogen => Ammonia. 16 ATP + Nitrogen + 8 Reduced ferredoxin + 8 H+ + 16 H2O <=> 16 Orthophosphate + 16 ADP + 8 Oxidized ferredoxin + 2 Ammonia + Hydrogen (R05185, EC 1.18.6.1). Catalysed by nitrogenase iron protein NifH: nifH (ACRRSZ_20030).
* Ammonia => L-Glutamine. ATP + L-Glutamate + Ammonia <=> ADP + Orthophosphate + L-Glutamine (R00253, EC 6.3.1.2). Catalysed by glutamine synthetase: glnA (ACRRSZ_05915).
* Formamide => Ammonia + Formate. Formamide + H2O <=> Formate + Ammonia (R00524, EC 3.5.1.49). Catalysed by formamidase: fmdA (ACRRSZ_07325).
